A KEGG organism pathway
Organism: Listeria monocytogenes SLCC7179 (serotype 3a) (Prokaryotes > Bacteria > Bacilli > Listeria)
Genes are placed on KEGG's reference pathway by orthology. The organism may not use every step.

Genes
  recJ (LMOSLCC7179_1498): single-stranded-DNA-specific exonuclease [K07462; EC 3.1.-.-]
  ssb-1 (LMOSLCC7179_0051): single-strand binding protein [K03111]
  ssb-2 (LMOSLCC7179_2435): single-strand binding protein [K03111]
  LMOSLCC7179_2538: single-stranded DNA-binding protein [K03111]
  recF (LMOSLCC7179_0005): DNA replication and repair protein [K03629]
  recO (LMOSLCC7179_1432): DNA repair protein O [K03584]
  recR (LMOSLCC7179_2674): recombination protein [K06187]
  recA (LMOSLCC7179_1370): recombination protein [K03553]
  polA (LMOSLCC7179_1539): DNA polymerase I [K02335; EC 2.7.7.7]
  ruvA (LMOSLCC7179_1506): holliday junction DNA helicase [K03550]
  ruvB (LMOSLCC7179_1505): holliday junction DNA helicase [K03551; EC 5.6.2.4]
  recG (LMOSLCC7179_1784): ATP-dependent DNA helicase RecG [K03655; EC 5.6.2.4]
  recD (LMOSLCC7179_1482): exodeoxyribonuclease V, alpha chain [K03581; EC 3.1.11.5]
  dnaE (LMOSLCC7179_1548): DNA polymerase III, alpha subunit [K02337; EC 2.7.7.7]
  polC (LMOSLCC7179_1290): DNA polymerase III, alpha chain, Gram-positive type [K03763; EC 2.7.7.7]
  dnaN (LMOSLCC7179_0002): DNA polymerase III, beta subunit [K02338; EC 2.7.7.7]
  dnaX (LMOSLCC7179_2676): DNA polymerase III, gamma and tau subunits [K02343; EC 2.7.7.7]
  holA (LMOSLCC7179_1454): DNA polymerase III, delta subunit [K02340; EC 2.7.7.7]
  holB (LMOSLCC7179_0156): DNA polymerase III, delta subunit [K02341; EC 2.7.7.7]
  priA (LMOSLCC7179_1797): primosomal protein N' (replication factor Y) [K04066; EC 5.6.2.4]

The pathway described above: Homologous recombination - Listeria monocytogenes SLCC7179 (serotype 3a)
KEGG pathway lmos03440
Class: Genetic Information Processing > Replication and repair

Homologous recombination (HR) is essential for the accurate repair of DNA double-strand breaks (DSBs), potentially lethal lesions. HR takes place in the late S-G2 phase of the cell cycle and involves the generation of a single-stranded region of DNA, followed by strand invasion, formation of a Holliday junction, DNA synthesis using the intact strand as a template, branch migration and resolution. It is investigated that RecA/Rad51 family proteins play a central role. The breast cancer susceptibility protein Brca2 and the RecQ helicase BLM (Bloom syndrome mutated) are tumor suppressors that maintain genome integrity, at least in part, through HR.
